One subsystem of AGORA2 Clostridium butyricum DSM 10702, a genome-scale metabolic model of Clostridium butyricum DSM 10702, version 2.01: 16 reactions and 6 genes.

- Flavin adenine dinucleotide reduced + Ubiquinone-8 ⇌ Flavin adenine dinucleotide oxidized + Ubiquinol-8 in the cytosol. succinate dehyrdogenase (EC 1.3.99.1), no gene assigned.
- dihydrolipoamide + Succinyl-CoA → S-Succinyldihydrolipoamide + Coenzyme A in the cytosol. succinyl-CoA:enzyme N6-(dihydrolipoyl)lysine S-succinyltransferase, irreversible, encoded by 1316931.3.2555_13.peg.
- 3-Carboxy-1-hydroxypropyl-ThPP + lipoamide ⇌ S-Succinyldihydrolipoamide + Thiamine diphosphate in the cytosol. 3-Carboxy-1-hydroxypropyl-ThPP:lipoamide (EC 1.2.4.2), encoded by 1316931.3.2555_13.peg.
- 2-Oxoglutarate + proton + Thiamine diphosphate → 3-Carboxy-1-hydroxypropyl-ThPP + Carbon dioxide in the cytosol. 2-oxoglutarate dehydrogenase (EC 1.2.4.2), encoded by 1316931.3.2555_13.peg.
- Citrate ⇌ cis-Aconitate + Water in the cytosol. aconitase (half-reaction A, Citrate hydro-lyase) (EC 4.2.1.3), encoded by unknown gene and g.31994.CDS.3511.
- cis-Aconitate + Water ⇌ Isocitrate in the cytosol. aconitase (half-reaction B, Isocitrate hydro-lyase) (EC 4.2.1.3), encoded by unknown gene and g.31994.CDS.3511.
- Isocitrate + Nicotinamide adenine dinucleotide phosphate → 2-Oxoglutarate + Carbon dioxide + Nicotinamide adenine dinucleotide phosphate - reduced in the cytosol. Isocitrate Dehydrogenase (NADP) (EC 1.1.1.42), encoded by 1316931.3.467_7.peg.
- Acetyl-CoA + Water + Oxaloacetate → Citrate + Coenzyme A + proton in the cytosol. citrate synthase (EC 2.3.3.1, 2.3.3.16, 2.3.3.3), no gene assigned.
- Fumarate + Menaquinol 8 → Menaquinone 8 + Succinate in the cytosol. fumarate reductase (EC 1.3.99.1), no gene assigned.
- Flavin adenine dinucleotide oxidized + Succinate ⇌ Flavin adenine dinucleotide reduced + Fumarate in the cytosol. succinate dehydrogenase (EC 1.3.5.2), no gene assigned.
- 2-Demethylmenaquinol 8 + Fumarate → 2-Demethylmenaquinone 8 + Succinate in the cytosol. fumarate reductase (EC 1.3.99.1), no gene assigned.
- Ubiquinone-8 + Succinate → Fumarate + Ubiquinol-8 in the cytosol. succinate dehydrogenase (irreversible) (EC 1.3.5.2), no gene assigned.
- Fumarate + Ubiquinol-8 → Ubiquinone-8 + Succinate in the cytosol. fumarate reductase (EC 1.3.99.1), no gene assigned.
- Fumarate + Water ⇌ L-malate in the cytosol. Fumarase (EC 4.2.1.2), encoded by 1316931.3.1323_36.peg or 1316931.3.218.peg or 1316931.3.219.peg.
- L-malate + Nicotinamide adenine dinucleotide ⇌ proton + Nicotinamide adenine dinucleotide - reduced + Oxaloacetate in the cytosol. Malate Dehydrogenase (EC 1.1.1.299, 1.1.1.37), no gene assigned.
- ATP + Oxaloacetate ⇌ ADP + Carbon dioxide + Phosphoenolpyruvate in the cytosol. phosphoenolpyruvate carboxykinase (EC 4.1.1.49), no gene assigned.

Subsystem: Citric acid cycle